Pathway: Biosynthesis of secondary metabolites - Arsenicicoccus sp. oral taxon 190 (part 2 of 3)
KEGG pathway ars01110
Organism: Arsenicicoccus sp. oral taxon 190 (Prokaryotes > Bacteria > Actinomycetota > Arsenicicoccus)
The steps and any description are KEGG's general ones. This genome's genes are matched to them by orthology.

## Ornithine-ammonia cycle (module M00978, partly present)
(1) Ammonia <=> L-Glutamine. ATP + L-Glutamate + Ammonia <=> ADP + Orthophosphate + L-Glutamine (R00253, EC 6.3.1.2). Catalysed by glutamine synthetase: ADJ73_10505, ADJ73_13940, ADJ73_13995, ADJ73_15270.
(2) L-Glutamine <=> Carbamoyl phosphate. 2 ATP + L-Glutamine + HCO3- + H2O <=> 2 ADP + Orthophosphate + L-Glutamate + Carbamoyl phosphate (R00575, EC 6.3.5.5). Catalysed by carbamoyl-phosphate synthase large subunit: carB (ADJ73_11255); carbamoyl-phosphate synthase small subunit: ADJ73_11250.
(3) Carbamoyl phosphate <=> L-Citrulline. Carbamoyl phosphate + L-Ornithine <=> Orthophosphate + L-Citrulline (R01398, EC 2.1.3.3). Catalysed by ornithine carbamoyltransferase: ADJ73_04205.
(4) L-Citrulline <=> N-(L-Arginino)succinate. ATP + L-Citrulline + L-Aspartate <=> AMP + Diphosphate + N-(L-Arginino)succinate (R01954, EC 6.3.4.5). Catalysed by argininosuccinate synthase: ADJ73_14275.
(5) N-(L-Arginino)succinate <=> L-Arginine. N-(L-Arginino)succinate <=> Fumarate + L-Arginine (R01086, EC 4.3.2.1). Catalysed by argininosuccinate lyase: ADJ73_10935.
(6) L-Arginine <=> CO2 + Ammonia. Reaction R13308. No gene is listed for this step.

## Glyoxylate cycle (module M00012, partly present)
(1) Acetyl-CoA + Oxaloacetate <=> Citrate. Citrate + CoA <=> Acetyl-CoA + H2O + Oxaloacetate (R00351, EC 2.3.3.1). Catalysed by citrate synthase: ADJ73_00840, ADJ73_02645, ADJ73_02650, gltA (ADJ73_06320), ADJ73_08645.
(2) Citrate <=> cis-Aconitate. Citrate <=> cis-Aconitate + H2O (R01325, EC 4.2.1.3). Catalysed by aconitate hydratase A / 2-methylisocitrate dehydratase: acnA (ADJ73_13255).
(3) cis-Aconitate <=> Isocitrate. Isocitrate <=> cis-Aconitate + H2O (R01900, EC 4.2.1.3). Catalysed by aconitate hydratase A / 2-methylisocitrate dehydratase: acnA.
(4) Isocitrate <=> Glyoxylate. Reaction R00479. No gene is listed for this step.
(5) Acetyl-CoA + Glyoxylate => (S)-Malate. Reaction R00472 or R00473 then R10612. No gene is listed for this step.
(6) (S)-Malate <=> Oxaloacetate. (S)-Malate + NAD+ <=> Oxaloacetate + NADH + H+ (R00342, EC 1.1.1.37). Catalysed by malate dehydrogenase: ADJ73_16370.

## Trehalose biosynthesis, D-glucose-1P => trehalose (module M00565, partly present)
(1) D-Glucose 1-phosphate <=> ADP-glucose. ATP + D-Glucose 1-phosphate <=> Diphosphate + ADP-glucose (R00948, EC 2.7.7.27). Catalysed by glucose-1-phosphate adenylyltransferase: ADJ73_12925.
(2) ADP-glucose <=> Amylose. Reaction R02421. No gene is listed for this step.
(3) Amylose <=> Starch. Reaction R02110. No gene is listed for this step.
(4) Starch <=> Maltodextrin. Starch + n H2O <=> (n+1) Maltodextrin (R11261, EC 3.2.1.68). Catalysed by isoamylase: ADJ73_15540.
(5) Maltodextrin <=> 1-alpha-D-[(1->4)-alpha-D-Glucosyl](n-1)-alpha-D-glucopyranoside (R01824, EC 5.4.99.15). Catalysed by (1->4)-alpha-D-glucan 1-alpha-D-glucosylmutase: ADJ73_01385.
(6) 1-alpha-D-[(1->4)-alpha-D-Glucosyl](n-1)-alpha-D-glucopyranoside <=> alpha,alpha-Trehalose. 1-alpha-D-[(1->4)-alpha-D-Glucosyl](n-1)-alpha-D-glucopyranoside + H2O <=> alpha,alpha-Trehalose + Maltodextrin (R11256, EC 3.2.1.141). Catalysed by maltooligosyltrehalose trehalohydrolase: ADJ73_01380.

## Phenylalanine biosynthesis, chorismate => phenylpyruvate => phenylalanine (module M00024, partly present)
(1) Chorismate <=> Prephenate (R01715, EC 5.4.99.5). Catalysed by chorismate mutase: ADJ73_01765.
(2) Prephenate <=> Phenylpyruvate. Prephenate <=> Phenylpyruvate + H2O + CO2 (R01373, EC 4.2.1.51). Catalysed by prephenate dehydratase: ADJ73_03660.
(3) Phenylpyruvate <=> L-Phenylalanine. L-Phenylalanine + 2-Oxoglutarate <=> Phenylpyruvate + L-Glutamate (R00694, EC 2.6.1.1, 2.6.1.9). Catalysed by aspartate aminotransferase: ADJ73_02320; histidinol-phosphate aminotransferase: ADJ73_03290, ADJ73_10815.

## Further reactions
3-Oxo-OPC8-CoA <=> OPC6-CoA. OPC6-CoA + Acetyl-CoA <=> CoA + 3-Oxo-OPC8-CoA (R07891, EC 2.3.1.16). Catalysed by acetyl-CoA acyltransferase: ADJ73_13165.
3-Oxo-OPC6-CoA <=> OPC4-CoA. OPC4-CoA + Acetyl-CoA <=> CoA + 3-Oxo-OPC6-CoA (R07895, EC 2.3.1.16). Catalysed by acetyl-CoA acyltransferase: ADJ73_13165.
3-Oxo-OPC4-CoA <=> (+)-7-Isojasmonic acid CoA. (+)-7-Isojasmonic acid CoA + Acetyl-CoA <=> CoA + 3-Oxo-OPC4-CoA (R07899, EC 2.3.1.16). Catalysed by acetyl-CoA acyltransferase: ADJ73_13165.
Acetyl-CoA <=> Acetoacetyl-CoA. 2 Acetyl-CoA <=> CoA + Acetoacetyl-CoA (R00238, EC 2.3.1.16, 2.3.1.9). Catalysed by acetyl-CoA C-acetyltransferase: ADJ73_00440, ADJ73_02175, ADJ73_15635; acetyl-CoA acyltransferase: ADJ73_13165.
2-Phosphoglycolate <=> Glycolate. 2-Phosphoglycolate + H2O <=> Glycolate + Orthophosphate (R01334, EC 3.1.3.18). Catalysed by phosphoglycolate phosphatase: ADJ73_01590, ADJ73_13010.
Glycolate + Oxygen <=> Glyoxylate + Hydrogen peroxide (R00475, EC 1.1.3.15). Catalysed by glycolate dehydrogenase FAD-linked subunit: ADJ73_02400, ADJ73_09835.
Hydrogen peroxide <=> Oxygen. 2 Hydrogen peroxide <=> Oxygen + 2 H2O (R00009, EC 1.11.1.6). Catalysed by catalase: ADJ73_01410.
Glyoxylate + L-Glutamate <=> 2-Oxoglutarate + Glycine. Glycine + 2-Oxoglutarate <=> Glyoxylate + L-Glutamate (R00372, EC 2.6.1.-). Catalysed by 2-aminoadipate transaminase: ADJ73_04460, ADJ73_05280.
Glycine <=> L-Serine. 5,10-Methylenetetrahydrofolate + Glycine + H2O <=> Tetrahydrofolate + L-Serine (R00945, EC 2.1.2.1). Catalysed by glycine hydroxymethyltransferase: ADJ73_15805.
Hydroxypyruvate <=> D-Glycerate. D-Glycerate + NAD+ <=> Hydroxypyruvate + NADH + H+ (R01388, EC 1.1.1.26). Catalysed by glyoxylate reductase: ADJ73_02325.
Glycine <=> Ammonia. Glycine + Tetrahydrofolate + NAD+ <=> 5,10-Methylenetetrahydrofolate + Ammonia + CO2 + NADH + H+ (R01221, EC 1.4.1.27). Catalysed by glycine cleavage system P protein (glycine dehydrogenase): ADJ73_12235; dihydrolipoyl dehydrogenase: ADJ73_09890, ADJ73_13890; glycine cleavage system T protein (aminomethyltransferase): ADJ73_13880; glycine cleavage system H protein: ADJ73_12210.
2-Methoxy-6-all-trans-polyprenyl-1,4-benzoquinol <=> 5-Methoxy-2-methyl-3-(all-trans-polyprenyl)benzene-1,4-diol. S-Adenosyl-L-methionine + 2-Methoxy-6-all-trans-polyprenyl-1,4-benzoquinol <=> S-Adenosyl-L-homocysteine + 5-Methoxy-2-methyl-3-(all-trans-polyprenyl)benzene-1,4-diol (R09737, EC 2.1.1.201). Catalysed by demethylmenaquinone methyltransferase / 2-methoxy-6-polyprenyl-1,4-benzoquinol methylase: ADJ73_07705.
D-Fructose 6-phosphate <=> D-Mannose 6-phosphate. D-Mannose 6-phosphate <=> D-Fructose 6-phosphate (R00772, EC 5.3.1.8). Catalysed by mannose-6-phosphate isomerase: ADJ73_11335; glucose/mannose-6-phosphate isomerase: ADJ73_09055.
D-Mannose 6-phosphate <=> D-Mannose 1-phosphate (R01818, EC 5.4.2.8). Catalysed by phosphomannomutase: manB (ADJ73_09045), ADJ73_16130.
D-Mannose 1-phosphate <=> GDP-mannose. GTP + D-Mannose 1-phosphate <=> Diphosphate + GDP-mannose (R00885, EC 2.7.7.13). Catalysed by mannose-1-phosphate guanylyltransferase: ADJ73_16280.
Uroporphyrinogen III <=> Precorrin 2. 2 S-Adenosyl-L-methionine + Uroporphyrinogen III <=> 2 S-Adenosyl-L-homocysteine + Precorrin 2 (R03194, EC 2.1.1.107). Catalysed by uroporphyrinogen III methyltransferase / synthase: ADJ73_07510.
Anthraniloyl-CoA <=> 2-Methylquinolin-4-ol. Anthraniloyl-CoA + 2 Malonyl-CoA <=> 2-Methylquinolin-4-ol + 3 CO2 + 3 CoA (R12049, EC 2.3.1.-). Catalysed by acyl carrier protein: ADJ73_14135.
Indoleglycerol phosphate <=> Indole. Indoleglycerol phosphate <=> Indole + D-Glyceraldehyde 3-phosphate (R02340, EC 4.2.1.20). Catalysed by tryptophan synthase alpha chain: ADJ73_11420; tryptophan synthase beta chain: ADJ73_11415.
L-Methionine <=> S-Adenosyl-L-methionine. Orthophosphate + Diphosphate + S-Adenosyl-L-methionine <=> ATP + L-Methionine + H2O (R00177, EC 2.5.1.6). Catalysed by S-adenosylmethionine synthetase: ADJ73_11285.
dTDP-4-oxo-6-deoxy-D-glucose <=> dTDP-4-dehydro-beta-L-rhamnose (R06514, EC 5.1.3.13). Catalysed by dTDP-4-dehydrorhamnose 3,5-epimerase: ADJ73_01630.
Fe-coproporphyrin III <=> Heme. Fe-coproporphyrin III + 2 S-Adenosyl-L-methionine <=> Heme + 2 CO2 + 2 5'-Deoxyadenosine + 2 L-Methionine (R12002, EC 1.3.98.6). Catalysed by AdoMet-dependent heme synthase: ADJ73_00180.
Fe-coproporphyrin III <=> Heme. Fe-coproporphyrin III + 2 Hydrogen peroxide <=> Heme + 2 CO2 + 4 H2O (R11522, EC 1.3.98.5). Catalysed by hydrogen peroxide-dependent heme synthase: ADJ73_11665.
L-Ornithine <=> D-Ornithine (R00672, EC 5.1.1.12). Catalysed by ornithine racemase: ADJ73_08390.
L-Arogenate <=> L-Phenylalanine. L-Arogenate <=> L-Phenylalanine + H2O + CO2 (R00691, EC 4.2.1.51). Catalysed by prephenate dehydratase: ADJ73_03660.
trans,trans-Farnesyl diphosphate <=> di-trans,poly-cis-Undecaprenyl diphosphate. trans,trans-Farnesyl diphosphate + 8 Isopentenyl diphosphate <=> di-trans,poly-cis-Undecaprenyl diphosphate + 8 Diphosphate (R06447, EC 2.5.1.31). Catalysed by undecaprenyl diphosphate synthase: ADJ73_14280.
Acyl-carrier protein + Malonyl-CoA <=> Malonyl-[acyl-carrier protein]. Malonyl-CoA + Acyl-carrier protein <=> CoA + Malonyl-[acyl-carrier protein] (R01626, EC 2.3.1.39). Catalysed by [acyl-carrier-protein] S-malonyltransferase: ADJ73_14125.
Ultra-long-chain mono-unsaturated trans-2-enoyl-[acyl-carrier protein] <=> Ultra-long-chain mono-unsaturated acyl-[acyl-carrier protein]. Ultra-long-chain mono-unsaturated acyl-[acyl-carrier protein] + NAD+ <=> Ultra-long-chain mono-unsaturated trans-2-enoyl-[acyl-carrier protein] + NADH + H+ (R13269, EC 1.3.1.118). Catalysed by meromycolic acid enoyl-[acyl-carrier protein] reductase: ADJ73_12955.
Ultra-long-chain di-unsaturated trans-2-enoyl-[acyl-carrier protein] <=> Ultra-long-chain di-unsaturated acyl-[acyl-carrier protein]. Ultra-long-chain di-unsaturated acyl-[acyl-carrier protein] + NAD+ <=> Ultra-long-chain di-unsaturated trans-2-enoyl-[acyl-carrier protein] + NADH + H+ (R13273, EC 1.3.1.118). Catalysed by meromycolic acid enoyl-[acyl-carrier protein] reductase: ADJ73_12955.
Acetyl-CoA <=> Malonyl-CoA. ATP + Acetyl-CoA + HCO3- <=> ADP + Orthophosphate + Malonyl-CoA (R00742, EC 6.4.1.2). Catalysed by acetyl-CoA/propionyl-CoA/long-chain acyl-CoA carboxylase, biotin carboxylase, biotin carboxyl carrier protein: ADJ73_16100.
Acetate <=> Acetyl-CoA. ATP + Acetate + CoA <=> AMP + Diphosphate + Acetyl-CoA (R00235, EC 6.2.1.1). Catalysed by acetyl-CoA synthetase: ADJ73_02485, ADJ73_15180.
Propanoyl-CoA + Acetyl-CoA <=> 2-Methylacetoacetyl-CoA. Propanoyl-CoA + Acetyl-CoA <=> CoA + 2-Methylacetoacetyl-CoA (R00927, EC 2.3.1.16). Catalysed by acetyl-CoA acyltransferase: ADJ73_13165.
cis-beta-D-Glucosyl-2-hydroxycinnamate <=> cis-2-Hydroxycinnamate. cis-beta-D-Glucosyl-2-hydroxycinnamate + H2O <=> cis-2-Hydroxycinnamate + D-Glucose (R04998, EC 3.2.1.21). Catalysed by beta-glucosidase: ADJ73_10560.
Acetaldehyde <=> Acetate. Acetaldehyde + NADP+ + H2O <=> Acetate + NADPH + H+ (R00711, EC 1.2.1.-). Catalysed by aldehyde dehydrogenase: ADJ73_09400.
Malonyl-CoA <=> Dodecanoyl-[acyl-carrier protein]. Malonyl-CoA + Acetyl-CoA <=> Dodecanoyl-[acyl-carrier protein] (R11671). Catalysed by 3-oxoacyl-[acyl-carrier protein] reductase: fabG (ADJ73_02170), ADJ73_06470, ADJ73_12960; [acyl-carrier-protein] S-malonyltransferase: ADJ73_14125.
L-Aspartate <=> Oxaloacetate. L-Aspartate + 2-Oxoglutarate <=> Oxaloacetate + L-Glutamate (R00355, EC 2.6.1.1). Catalysed by aspartate aminotransferase: ADJ73_02320.
Pyruvate <=> Phosphoenolpyruvate. ATP + Pyruvate <=> ADP + Phosphoenolpyruvate (R00200, EC 2.7.1.40). Catalysed by pyruvate kinase: ADJ73_11450.
Pyruvate <=> Acetyl-CoA. Pyruvate + CoA + NAD+ <=> Acetyl-CoA + CO2 + NADH + H+ (R00209, EC 1.2.1.104). Catalysed by pyruvate dehydrogenase E1 component: ADJ73_02395, ADJ73_14090; dihydrolipoyl dehydrogenase: ADJ73_09890, ADJ73_13890; pyruvate dehydrogenase E2 component (dihydrolipoyllysine-residue acetyltransferase): ADJ73_13895.
Pyruvate <=> Acetyl-CoA. 2 Reduced ferredoxin + Acetyl-CoA + CO2 + 2 H+ <=> 2 Oxidized ferredoxin + Pyruvate + CoA (R01196, EC 1.2.7.11). Catalysed by 2-oxoglutarate/2-oxoacid ferredoxin oxidoreductase subunit beta: ADJ73_07930.
Oxaloacetate <=> Phosphoenolpyruvate. GTP + Oxaloacetate <=> GDP + Phosphoenolpyruvate + CO2 (R00431, EC 4.1.1.32). Catalysed by phosphoenolpyruvate carboxykinase (GTP): ADJ73_03030.
Oxaloacetate <=> Phosphoenolpyruvate. ITP + Oxaloacetate <=> IDP + Phosphoenolpyruvate + CO2 (R00726, EC 4.1.1.32). Catalysed by phosphoenolpyruvate carboxykinase (GTP): ADJ73_03030.
L-Tyrosine <=> 3-(4-Hydroxyphenyl)pyruvate. L-Tyrosine + 2-Oxoglutarate <=> 3-(4-Hydroxyphenyl)pyruvate + L-Glutamate (R00734, EC 2.6.1.1, 2.6.1.9). Catalysed by aspartate aminotransferase: ADJ73_02320; histidinol-phosphate aminotransferase: ADJ73_03290, ADJ73_10815.
Isopentenyl diphosphate + Geranyl diphosphate <=> 2-cis,6-trans-Farnesyl diphosphate. Geranyl diphosphate + Isopentenyl diphosphate <=> 2-cis,6-trans-Farnesyl diphosphate + Diphosphate (R08528, EC 2.5.1.68). Catalysed by short-chain Z-isoprenyl diphosphate synthase: ADJ73_00365.
Dimethylallyl diphosphate <=> 1-Hydroxy-2-methyl-2-butenyl 4-diphosphate. Dimethylallyl diphosphate + 2 Oxidized ferredoxin + H2O <=> 1-Hydroxy-2-methyl-2-butenyl 4-diphosphate + 2 Reduced ferredoxin + 2 H+ (R08210, EC 1.17.7.4). Catalysed by 4-hydroxy-3-methylbut-2-en-1-yl diphosphate reductase: ADJ73_08355.
L-Valine <=> 3-Methyl-2-oxobutanoic acid. L-Valine + H2O + NAD+ <=> 3-Methyl-2-oxobutanoic acid + Ammonia + NADH + H+ (R01434, EC 1.4.1.9). Catalysed by leucine dehydrogenase: ADJ73_06585.
L-Isoleucine <=> (S)-3-Methyl-2-oxopentanoic acid. L-Isoleucine + NAD+ + H2O <=> (S)-3-Methyl-2-oxopentanoic acid + Ammonia + NADH + H+ (R02196, EC 1.4.1.9). Catalysed by leucine dehydrogenase: ADJ73_06585.
2-Oxoglutarate <=> Succinyl-CoA. 2 Reduced ferredoxin + Succinyl-CoA + CO2 + 2 H+ <=> 2 Oxidized ferredoxin + 2-Oxoglutarate + CoA (R01197, EC 1.2.7.11, 1.2.7.3). Catalysed by 2-oxoglutarate/2-oxoacid ferredoxin oxidoreductase subunit beta: ADJ73_07930.
2-Oxoglutarate <=> Succinyl-CoA. 2-Oxoglutarate + CoA + NAD+ <=> Succinyl-CoA + CO2 + NADH + H+ (R08549, EC 1.2.1.105). Catalysed by dihydrolipoyl dehydrogenase: ADJ73_09890, ADJ73_13890; multifunctional 2-oxoglutarate metabolism enzyme: kgd (ADJ73_08995).
L-Glutamate <=> 2-Oxoglutarate. 2 L-Glutamate + NADP+ <=> L-Glutamine + 2-Oxoglutarate + NADPH + H+ (R00114, EC 1.4.1.13). Catalysed by glutamate synthase (NADPH) large chain: ADJ73_11440; glutamate synthase (NADPH) small chain: gltD (ADJ73_11445).
L-Glutamate <=> L-Glutamyl 5-phosphate. ATP + L-Glutamate <=> ADP + L-Glutamyl 5-phosphate (R00239, EC 2.7.2.11). Catalysed by glutamate 5-kinase: ADJ73_10205.
L-Glutamate <=> N-Acetyl-L-glutamate. Acetyl-CoA + L-Glutamate <=> CoA + N-Acetyl-L-glutamate (R00259, EC 2.3.1.1). Catalysed by amino-acid N-acetyltransferase: ADJ73_07375; glutamate N-acetyltransferase / amino-acid N-acetyltransferase: ADJ73_10915; N-acetylglutamate synthase: ADJ73_15130.
N-Acetyl-L-glutamate <=> N-Acetyl-L-glutamate 5-phosphate. ATP + N-Acetyl-L-glutamate <=> ADP + N-Acetyl-L-glutamate 5-phosphate (R02649, EC 2.7.2.8). Catalysed by acetylglutamate kinase: ADJ73_10920.
Uroporphyrinogen I <=> Coproporphyrinogen I. Uroporphyrinogen I <=> Coproporphyrinogen I + 4 CO2 (R04972, EC 4.1.1.37). Catalysed by uroporphyrinogen decarboxylase: ADJ73_13145.
Coproporphyrinogen III <=> Coproporphyrin III. Coproporphyrinogen III + 3 Oxygen <=> Coproporphyrin III + 3 Hydrogen peroxide (R04178, EC 1.3.3.15). Catalysed by protoporphyrinogen/coproporphyrinogen III oxidase: ADJ73_00175.
Protoporphyrin <=> Magnesium protoporphyrin. ATP + Protoporphyrin + Magnesium cation + H2O <=> ADP + Orthophosphate + Magnesium protoporphyrin + 2 H+ (R03877, EC 6.6.1.1). Catalysed by magnesium chelatase subunit D: ADJ73_13735.
Heme <=> Heme O. Heme + H2O + trans,trans-Farnesyl diphosphate <=> Heme O + Diphosphate (R07411, EC 2.5.1.141). Catalysed by heme o synthase: ADJ73_13105.
Heme O <=> Heme A. Heme O + H2O + 2 Acceptor <=> Heme A + 2 Reduced acceptor (R07412, EC 1.17.99.9). Catalysed by heme a synthase: ADJ73_13100.
3-Phospho-D-glycerate <=> 3-Phospho-D-glyceroyl phosphate. ATP + 3-Phospho-D-glycerate <=> ADP + 3-Phospho-D-glyceroyl phosphate (R01512, EC 2.7.2.3). Catalysed by phosphoglycerate kinase: pgk (ADJ73_11650).
3-Phospho-D-glycerate <=> 3-Phosphonooxypyruvate. 3-Phospho-D-glycerate + NAD+ <=> 3-Phosphonooxypyruvate + NADH + H+ (R01513, EC 1.1.1.95). Catalysed by D-3-phosphoglycerate dehydrogenase / 2-oxoglutarate reductase: ADJ73_10475.
L-Serine <=> Pyruvate. L-Serine <=> Pyruvate + Ammonia (R00220, EC 4.3.1.17, 4.3.1.19). Catalysed by L-serine dehydratase: ADJ73_01650; threonine dehydratase: ADJ73_01400.
L-Serine <=> O-Phospho-L-serine. O-Phospho-L-serine + H2O <=> L-Serine + Orthophosphate (R00582, EC 3.1.3.3). Catalysed by phosphoserine phosphatase: ADJ73_12930.
O-Phospho-L-serine <=> 3-Phosphonooxypyruvate. O-Phospho-L-serine + 2-Oxoglutarate <=> 3-Phosphonooxypyruvate + L-Glutamate (R04173, EC 2.6.1.52). Catalysed by phosphoserine aminotransferase: ADJ73_00845.
L-Cystathionine <=> L-Homocysteine. L-Cystathionine + H2O <=> L-Homocysteine + Ammonia + Pyruvate (R01286, EC 4.4.1.13). Catalysed by cysteine-S-conjugate beta-lyase: ADJ73_16195.
L-Homocysteine <=> L-Methionine. 5-Methyltetrahydrofolate + L-Homocysteine <=> Tetrahydrofolate + L-Methionine (R00946, EC 2.1.1.13). Catalysed by 5-methyltetrahydrofolate--homocysteine methyltransferase: ADJ73_12720.
2-(2'-Methylthio)ethylmalic acid <=> 3-(2'-Methylthio)ethylmalic acid (R08620, EC 4.2.1.170). Catalysed by 3-isopropylmalate/(R)-2-methylmalate dehydratase large subunit: ADJ73_15170.
2-Oxo-5-methylthiopentanoic acid <=> Homomethionine. 2-Oxo-5-methylthiopentanoic acid + L-Amino acid <=> Homomethionine + 2-Oxo acid (R08622, EC 2.6.1.-). Catalysed by branched-chain amino acid aminotransferase: ADJ73_15285.
D-Glycerate <=> 2-Phospho-D-glycerate. D-Glycerate + ATP <=> 2-Phospho-D-glycerate + ADP (R08572, EC 2.7.1.165). Catalysed by glycerate 2-kinase: ADJ73_02355, ADJ73_13680.
2-Phospho-D-glycerate <=> Phosphoenolpyruvate. 2-Phospho-D-glycerate <=> Phosphoenolpyruvate + H2O (R00658, EC 4.2.1.11). Catalysed by enolase 1/2/3: eno (ADJ73_00520).
2-Phospho-D-glycerate <=> 3-Phospho-D-glycerate (R01518, EC 5.4.2.11). Catalysed by 2,3-bisphosphoglycerate-dependent phosphoglycerate mutase: ADJ73_01250, ADJ73_11830.
Ammonia <=> Carbamoyl phosphate. ATP + Ammonia + HCO3- <=> ADP + Carbamoyl phosphate + H2O (R00150, EC 2.7.2.2). Catalysed by carbamate kinase: ADJ73_04200.
Ammonia <=> L-Glutamine. L-Glutamine + H2O <=> L-Glutamate + Ammonia (R00256, EC 6.3.5.5). Catalysed by carbamoyl-phosphate synthase large subunit: carB; carbamoyl-phosphate synthase small subunit: ADJ73_11250.
L-Proline <=> (S)-1-Pyrroline-5-carboxylate. L-Proline + NAD+ <=> (S)-1-Pyrroline-5-carboxylate + NADH + H+ (R01248, EC 1.5.1.2). Catalysed by pyrroline-5-carboxylate reductase: ADJ73_07450.
L-Proline <=> (S)-1-Pyrroline-5-carboxylate. L-Proline + NADP+ <=> (S)-1-Pyrroline-5-carboxylate + NADPH + H+ (R01251, EC 1.5.1.2). Catalysed by pyrroline-5-carboxylate reductase: ADJ73_07450.
L-Proline <=> (S)-1-Pyrroline-5-carboxylate. L-Proline + Quinone <=> (S)-1-Pyrroline-5-carboxylate + Hydroquinone (R01253, EC 1.5.5.2). Catalysed by proline dehydrogenase: ADJ73_07445; RHH-type transcriptional regulator, proline utilization regulon repressor / proline dehydrogenase / delta 1-pyrroline-5-carboxylate dehydrogenase: ADJ73_06665.
ATP + Glycerol <=> ADP + sn-Glycerol 3-phosphate (R00847, EC 2.7.1.30). Catalysed by glycerol kinase: glpK (ADJ73_00710).
Links sn-Glycerol 3-phosphate and Glycerol. sn-Glycerol 3-phosphate + H2O <=> Glycerol + Orthophosphate (R00841, EC 3.1.3.21). Catalysed by glycerol-1-phosphatase: ADJ73_10980.
Phosphatidate <=> CDP-diacylglycerol. CTP + Phosphatidate <=> Diphosphate + CDP-diacylglycerol (R01799, EC 2.7.7.41). Catalysed by phosphatidate cytidylyltransferase: ADJ73_14835.
Phosphatidate <=> 1-Acyl-sn-glycerol 3-phosphate. Phosphatidate + CoA <=> 1-Acyl-sn-glycerol 3-phosphate + Acyl-CoA (R02241, EC 2.3.1.51). Catalysed by 1-acyl-sn-glycerol-3-phosphate acyltransferase: ADJ73_02695, ADJ73_12045.
Phosphatidylcholine <=> 1,2-Diacyl-sn-glycerol. Phosphatidylcholine + H2O <=> 1,2-Diacyl-sn-glycerol + Choline phosphate (R01312, EC 3.1.4.3). Catalysed by phospholipase C: ADJ73_08530.
Links Triacylglycerol and 1,2-Diacyl-sn-glycerol. Triacylglycerol + CoA <=> 1,2-Diacyl-sn-glycerol + Acyl-CoA (R02251, EC 2.3.1.20). Catalysed by wax synthase / diacylglycerol O-acyltransferase: ADJ73_09140.
Phosphatidylethanolamine <=> 1,2-Diacyl-sn-glycerol. Phosphatidylethanolamine + H2O <=> 1,2-Diacyl-sn-glycerol + Ethanolamine phosphate (R02052, EC 3.1.4.3). Catalysed by phospholipase C: ADJ73_08530.
ADP <=> ATP. ATP + NDP <=> ADP + Nucleoside triphosphate (R00331, EC 2.7.4.6). Catalysed by nucleoside-diphosphate kinase: ADJ73_09870.
L-Ornithine <=> L-Glutamate 5-semialdehyde. L-Ornithine + 2-Oxoglutarate <=> L-Glutamate 5-semialdehyde + L-Glutamate (R00667, EC 2.6.1.13). Catalysed by ornithine--oxo-acid transaminase: rocD (ADJ73_02620).
L-Glutamate 5-semialdehyde <=> L-Glutamyl 5-phosphate. L-Glutamate 5-semialdehyde + Orthophosphate + NADP+ <=> L-Glutamyl 5-phosphate + NADPH + H+ (R03313, EC 1.2.1.41). Catalysed by glutamate-5-semialdehyde dehydrogenase: ADJ73_10210.
N-Acetyl-L-glutamate 5-semialdehyde <=> N-Acetyl-L-glutamate 5-phosphate. N-Acetyl-L-glutamate 5-semialdehyde + Orthophosphate + NADP+ <=> N-Acetyl-L-glutamate 5-phosphate + NADPH + H+ (R03443, EC 1.2.1.38). Catalysed by N-acetyl-gamma-glutamyl-phosphate reductase: ADJ73_10910.
sn-Glycerol 3-phosphate <=> Glycerone phosphate. sn-Glycerol 3-phosphate + NAD+ <=> Glycerone phosphate + NADH + H+ (R00842, EC 1.1.1.94). Catalysed by glycerol-3-phosphate dehydrogenase (NAD(P)+): ADJ73_15140.
sn-Glycerol 3-phosphate <=> Glycerone phosphate. sn-Glycerol 3-phosphate + NADP+ <=> Glycerone phosphate + NADPH + H+ (R00844, EC 1.1.1.94). Catalysed by glycerol-3-phosphate dehydrogenase (NAD(P)+): ADJ73_15140.
sn-Glycerol 3-phosphate <=> Glycerone phosphate. sn-Glycerol 3-phosphate + FAD <=> Glycerone phosphate + FADH2 (R00848, EC 1.1.5.3). Catalysed by glycerol-3-phosphate dehydrogenase: ADJ73_00720.
D-Ribulose 5-phosphate <=> D-Xylulose 5-phosphate (R01529, EC 5.1.3.1). Catalysed by ribulose-phosphate 3-epimerase: ADJ73_11315.
2-Polyprenyl-6-methoxy-1,4-benzoquinone <=> 2-Polyprenyl-3-methyl-6-methoxy-1,4-benzoquinone. 2-Polyprenyl-6-methoxy-1,4-benzoquinone + S-Adenosyl-L-methionine <=> 2-Polyprenyl-3-methyl-6-methoxy-1,4-benzoquinone + S-Adenosyl-L-homocysteine (R08774). Catalysed by demethylmenaquinone methyltransferase / 2-methoxy-6-polyprenyl-1,4-benzoquinol methylase: ADJ73_07705.
D-Fructose 6-phosphate <=> D-Fructose 1,6-bisphosphate. ATP + D-Fructose 6-phosphate <=> ADP + D-Fructose 1,6-bisphosphate (R00756, EC 2.7.1.11). Catalysed by 6-phosphofructokinase 1: ADJ73_04230.
D-Fructose 1,6-bisphosphate <=> Glycerone phosphate + D-Glyceraldehyde 3-phosphate (R01068, EC 4.1.2.13). Catalysed by fructose-bisphosphate aldolase, class II: ADJ73_01785.
D-Glyceraldehyde 3-phosphate <=> Glycerone phosphate (R01015, EC 5.3.1.1). Catalysed by triosephosphate isomerase (TIM): ADJ73_11655.
D-Glyceraldehyde 3-phosphate <=> 3-Phospho-D-glyceroyl phosphate. D-Glyceraldehyde 3-phosphate + Orthophosphate + NAD+ <=> 3-Phospho-D-glyceroyl phosphate + NADH + H+ (R01061, EC 1.2.1.12). Catalysed by glyceraldehyde 3-phosphate dehydrogenase (phosphorylating): ADJ73_11645.
D-Glyceraldehyde 3-phosphate + D-Fructose 6-phosphate <=> D-Erythrose 4-phosphate + D-Xylulose 5-phosphate. D-Fructose 6-phosphate + D-Glyceraldehyde 3-phosphate <=> D-Erythrose 4-phosphate + D-Xylulose 5-phosphate (R01067, EC 2.2.1.1). Catalysed by transketolase: ADJ73_13110.
